Exchange and demand reactions in an organism or community that the file does not name
Subsystem of iEB458 (Fxe/biomodels), a genome-scale metabolic model of an organism or community that the file does not name. It holds 143 reactions.

Boundary reactions, extra_organism, leaves the system: S Propane 1 2 diol; 1 5 Diaminopentane; meso 2 6 Diaminoheptanedioate; 2 Dehydro 3 deoxy D gluconate; 3 hydroxycinnamic acid; 3 3 hydroxy phenyl propionate; 4 Aminobutanoate; Acetate; Acetoacetate; Acetaldehyde; N Acetyl D glucosamine; N Acetyl D mannosamine; N Acetylneuraminate; Adenine; Adenosine; 2 Oxoglutarate; D Alanine; L Alanine; Allantoin; AMP; L Arabinose; L Asparagine; L Aspartate; Butyrate n C40; Cob I alamin; Choline; Citrate; L Carnitine; Cytosine; Cyanate CNO; L Cysteine; Cytidine; Deoxyadenosine; Deoxycytidine; Deoxyguanosine; Dihydroxyacetone; Deoxyinosine; Dimethyl sulfide; Dimethyl sulfoxide; Deoxyuridine; Ethanol; Formate; D Fructose; L Fucose 1 phosphate; L Fucose; Fumarate; D Glucose 6 phosphate; D Galactose; D Galactarate; D Galactonate; Galactitol; D Galacturonate; D Glucosamine; gamma butyrobetaine; D Gluconate; D Glucarate; D Glucuronate; L Glutamine; L Glutamate; Glycine; D Glyceraldehyde; Glycine betaine; Glycerol 3 phosphate; Glycerol; Glycolate; Guanosine; Guanine; Hexadecanoate n C160; L Histidine; Hypoxanthine; L Idonate; L Isoleucine; Indole; Inosine; D Lactate; L Lactate; Lactose; L Leucine; L Lysine; L Malate; Maltose; Maltohexaose; Maltopentaose; Maltotriose; Maltotetraose; D Mannose 6 phosphate; D Mannose; Melibiose; D Methionine; L Methionine; D Mannitol; Nicotinate; Nicotinamide adenine dinucleotide; NMN; Nitrite; Nitrate; octadecanoate n C180; Ornithine; L Phenylalanine; R Pantothenate; Phenylpropanoate; L Proline; Putrescine; Pyruvate; D Ribose; L Rhamnose; D Sorbitol; D Serine; L Serine; Spermidine; Succinate; Sucrose; L tartrate; Taurine; Thiamin; L Threonine; Thymidine; trimethylamine; Trimethylamine N oxide; Trehalose; L Tryptophan; Thiosulfate; tetradecanoate n C140; L Tyrosine; Uracil; Urea; Uridine; L Valine; Xanthine; Xanthosine; D Xylose.

Boundary reactions, extra_organism, both ways: L Arginine; CO2; Fe2; D Glucose; H2O; H; potassium; Sodium; Ammonium; O2; Phosphate; Sulfate.